One subsystem of DL (cumbof/muODE), a genome-scale metabolic model of an organism or community that the file does not name: 6 reactions and 5 genes.

- H2O + LACT → D-Glucose + Galactose in the cytosol. Lactose galactohydrolase (EC 3.2.1.108), encoded by CP102280_1_1975 or CP102280_1_1976 or CP102280_1_2672 or CP102280_1_721 or CP102280_1_821.
- H2O + beta-Lactose → beta-D-Glucose + beta D-Galactose in the cytosol. Lactose galactohydrolase (EC 3.2.1.108), encoded by CP102280_1_1975 or CP102280_1_1976 or CP102280_1_821.
- H2O + LACT → Galactose + ALPHA-D-GLUCOSE in the cytosol. Lactose galactohydrolase (EC 3.2.1.108), encoded by CP102280_1_1975 or CP102280_1_1976 or CP102280_1_2672 or CP102280_1_721 or CP102280_1_821.
- H2O + LACT → beta D-Galactose + ALPHA-D-GLUCOSE in the cytosol. Lactose galactohydrolase (EC 3.2.1.108), encoded by CP102280_1_1975 or CP102280_1_1976 or CP102280_1_821.
- H2O + LACT → beta-D-Glucose + beta D-Galactose in the cytosol. Lactase (EC 3.2.1.108), encoded by CP102280_1_1975 or CP102280_1_1976 or CP102280_1_821.
- H2O + beta-Lactose → D-Glucose + Galactose in the cytosol. Lactose galactohydrolase (EC 3.2.1.108), encoded by CP102280_1_1975 or CP102280_1_1976 or CP102280_1_821.

Genes: CP102280_1_1975, CP102280_1_1976, CP102280_1_2672, CP102280_1_721, CP102280_1_821

Subsystem: lactose degradation III